SRR9219953.asm1 (Gibbons-Lab/2021_microbiome_course_data): Transport, Inner Membrane (part 1 of 3)
Organism: an organism or community that the file does not name
411 reactions and 330 genes.
The model file names no subsystems; reactions are grouped by the subsystem or pathway that their identifiers have in BiGG, VMH, KEGG or MetaCyc, so a group may be only a fragment of its pathway.

- 1,2-Diacyl-sn-glycerol (ditetradecanoyl, n-C14:0) [periplasm] -> 1,2-Diacyl-sn-glycerol (ditetradecanoyl, n-C14:0) [cytosol]. 1,2 diacylglycerol transport via flipping (periplasm to cytoplasm, n-C14:0), no gene assigned.
- 1,2-Diacyl-sn-glycerol (dihexadecanoyl, n-C16:0) [periplasm] -> 1,2-Diacyl-sn-glycerol (dihexadecanoyl, n-C16:0) [cytosol]. 1,2 diacylglycerol transport via flipping (periplasm to cytoplasm, n-C16:0), no gene assigned.
- 1,2-Diacyl-sn-glycerol (dioctadecanoyl, n-C18:0) [periplasm] -> 1,2-Diacyl-sn-glycerol (dioctadecanoyl, n-C18:0) [cytosol]. 1,2 diacylglycerol transport via flipping (periplasm to cytoplasm, n-C18:0), no gene assigned.
- 1,2-Diacyl-sn-glycerol (dioctadec-11-enoyl, n-C18:1) [periplasm] -> 1,2-Diacyl-sn-glycerol (dioctadec-11-enoyl, n-C18:1) [cytosol]. 1,2 diacylglycerol transport via flipping (periplasm to cytoplasm, n-C18:1), no gene assigned.
- (R)-Propane-1,2-diol [periplasm] <-> (R)-Propane-1,2-diol [cytosol]. (R)-Propane-1,2-diol facilitated transport (periplasm), encoded by k141_45_44.
- (S)-Propane-1,2-diol [periplasm] <-> (S)-Propane-1,2-diol [cytosol]. (S)-Propane-1,2-diol facilitated transport (periplasm), encoded by k141_45_44.
- 1,4-alpha-D-glucan [periplasm] + ATP [cytosol] + H2O [cytosol] -> 1,4-alpha-D-glucan [cytosol] + ADP [cytosol] + H+ [cytosol] + Phosphate [cytosol]. 1,4-alpha-D-glucan transport via ABC system (periplasm), encoded by k141_59_114 and k141_59_115 and k141_59_116 and k141_59_117.
- 2,3-diaminopropionate [periplasm] + H+ [periplasm] -> 2,3-diaminopropionate [cytosol] + H+ [cytosol]. 2,3-diaminopropionate transport in via proton symport, no gene assigned.
- 2,5-diketo-D-gluconate [periplasm] + H+ [periplasm] -> 2,5-diketo-D-gluconate [cytosol] + H+ [cytosol]. 2 5 diketo D gluconate transport via proton symport  reversible  periplasm, no gene assigned.
- 2-dodecanoyl-sn-glycerol 3-phosphate [periplasm] -> 2-dodecanoyl-sn-glycerol 3-phosphate [cytosol]. 2-Acyl-sn-glycero-3-phosphatidate (n-C12:0) transporter via facilitated diffusion (periplasm), encoded by k141_84_228.
- 2-tetradec-7-enoyl-sn-glycerol 3-phosphate [periplasm] -> 2-tetradec-7-enoyl-sn-glycerol 3-phosphate [cytosol]. 2-Acyl-sn-glycero-3-phosphatidate (n-C14:1) transporter via facilitated diffusion (periplasm), encoded by k141_84_228.
- 2-hexadec-9-enoyl-sn-glycerol 3-phosphate [periplasm] -> 2-hexadec-9-enoyl-sn-glycerol 3-phosphate [cytosol]. 2-Acyl-sn-glycero-3-phosphatidate (n-C16:1) transporter via facilitated diffusion (periplasm), encoded by k141_84_228.
- 2-Acyl-sn-glycero-3-phosphoethanolamine (n-C12:0) [periplasm] -> 2-Acyl-sn-glycero-3-phosphoethanolamine (n-C12:0) [cytosol]. 2-Acyl-sn-glycero-3-phosphoethanolamine (n-C12:0) transporter via facilitated diffusion (periplasm), encoded by k141_84_228.
- 2-Acyl-sn-glycero-3-phosphoethanolamine (n-C14:0) [periplasm] -> 2-Acyl-sn-glycero-3-phosphoethanolamine (n-C14:0) [cytosol]. 2-Acyl-sn-glycero-3-phosphoethanolamine (n-C14:0) transporter via facilitated diffusion (periplasm), encoded by k141_84_228.
- 2-Acyl-sn-glycero-3-phosphoethanolamine (n-C14:1) [periplasm] -> 2-Acyl-sn-glycero-3-phosphoethanolamine (n-C14:1) [cytosol]. 2-Acyl-sn-glycero-3-phosphoethanolamine (n-C14:1) transporter via facilitated diffusion (periplasm), encoded by k141_84_228.
- 2-Acyl-sn-glycero-3-phosphoethanolamine (n-C16:0) [periplasm] -> 2-Acyl-sn-glycero-3-phosphoethanolamine (n-C16:0) [cytosol]. 2-Acyl-sn-glycero-3-phosphoethanolamine (n-C16:0) transporter via facilitated diffusion (periplasm), encoded by k141_84_228.
- 2-Acyl-sn-glycero-3-phosphoethanolamine (n-C16:1) [periplasm] -> 2-Acyl-sn-glycero-3-phosphoethanolamine (n-C16:1) [cytosol]. 2-Acyl-sn-glycero-3-phosphoethanolamine (n-C16:1) transporter via facilitated diffusion (periplasm), encoded by k141_84_228.
- 2-Acyl-sn-glycero-3-phosphoethanolamine (n-C18:0) [periplasm] -> 2-Acyl-sn-glycero-3-phosphoethanolamine (n-C18:0) [cytosol]. 2-Acyl-sn-glycero-3-phosphoethanolamine (n-C18:0) transporter via facilitated diffusion (periplasm), encoded by k141_84_228.
- 2-Acyl-sn-glycero-3-phosphoethanolamine (n-C18:1) [periplasm] -> 2-Acyl-sn-glycero-3-phosphoethanolamine (n-C18:1) [cytosol]. 2-Acyl-sn-glycero-3-phosphoethanolamine (n-C18:1) transporter via facilitated diffusion (periplasm), encoded by k141_84_228.
- 2-Acyl-sn-glycero-3-phosphoglycerol (n-C12:0) [periplasm] -> 2-Acyl-sn-glycero-3-phosphoglycerol (n-C12:0) [cytosol]. 2-Acyl-sn-glycero-3-phosphoglycerol (n-C12:0) transporter via facilitated diffusion (periplasm), encoded by k141_84_228.
- 2-Acyl-sn-glycero-3-phosphoglycerol (n-C14:0) [periplasm] -> 2-Acyl-sn-glycero-3-phosphoglycerol (n-C14:0) [cytosol]. 2-Acyl-sn-glycero-3-phosphoglycerol (n-C14:0) transporter via facilitated diffusion (periplasm), encoded by k141_84_228.
- 2-Acyl-sn-glycero-3-phosphoglycerol (n-C14:1) [periplasm] -> 2-Acyl-sn-glycero-3-phosphoglycerol (n-C14:1) [cytosol]. 2-Acyl-sn-glycero-3-phosphoglycerol (n-C14:1) transporter via facilitated diffusion (periplasm), encoded by k141_84_228.
- 2-Acyl-sn-glycero-3-phosphoglycerol (n-C16:0) [periplasm] -> 2-Acyl-sn-glycero-3-phosphoglycerol (n-C16:0) [cytosol]. 2-Acyl-sn-glycero-3-phosphoglycerol (n-C16:0) transporter via facilitated diffusion (periplasm), encoded by k141_84_228.
- 2-Acyl-sn-glycero-3-phosphoglycerol (n-C16:1) [periplasm] -> 2-Acyl-sn-glycero-3-phosphoglycerol (n-C16:1) [cytosol]. 2-Acyl-sn-glycero-3-phosphoglycerol (n-C16:1) transporter via facilitated diffusion (periplasm), encoded by k141_84_228.
- 2-Acyl-sn-glycero-3-phosphoglycerol (n-C18:0) [periplasm] -> 2-Acyl-sn-glycero-3-phosphoglycerol (n-C18:0) [cytosol]. 2-Acyl-sn-glycero-3-phosphoglycerol (n-C18:0) transporter via facilitated diffusion (periplasm), encoded by k141_84_228.
- 2-Acyl-sn-glycero-3-phosphoglycerol (n-C18:1) [periplasm] -> 2-Acyl-sn-glycero-3-phosphoglycerol (n-C18:1) [cytosol]. 2-Acyl-sn-glycero-3-phosphoglycerol (n-C18:1) transporter via facilitated diffusion (periplasm), encoded by k141_84_228.
- 2-Dehydro-D-gluconate [periplasm] + H+ [periplasm] -> 2-Dehydro-D-gluconate [cytosol] + H+ [cytosol]. 2 ketogluconate transporter, encoded by k141_79_64.
- D-Glycerate 2-phosphate [periplasm] + Phosphate [cytosol] -> D-Glycerate 2-phosphate [cytosol] + Phosphate [periplasm]. D Glycerate 2 phosphate phosphate antiporter periplasm, encoded by k141_46_7.
- 3-Methylbutanoic acid [periplasm] + H+ [periplasm] -> 3-Methylbutanoic acid [cytosol] + H+ [cytosol]. H+/Isovalerate symport (periplasm), encoded by k141_59_67.
- 3-Methylbutanoic acid [periplasm] + Sodium [periplasm] -> 3-Methylbutanoic acid [cytosol] + Sodium [cytosol]. Na+/Isovalerate symport (periplasm), encoded by k141_59_67.
- 3-Oxoadipate [periplasm] + H+ [periplasm] -> 3-Oxoadipate [cytosol] + H+ [cytosol]. 3OXOADPt LPAREN pp RPAREN, encoded by k141_53_194.
- 3-Phospho-D-glycerate [periplasm] + Phosphate [cytosol] -> 3-Phospho-D-glycerate [cytosol] + Phosphate [periplasm]. 3 Phospho D glycerate phosphate antiporter periplasm, encoded by k141_46_7.
- 4-aminobenzoyl-glutamate [periplasm] + H+ [periplasm] -> 4-aminobenzoyl-glutamate [cytosol] + H+ [cytosol]. P-aminobenzoyl glutamate:H+ symporter, no gene assigned.
- 4-Hydroxyphenylacetate [periplasm] + H+ [periplasm] -> 4-Hydroxyphenylacetate [cytosol] + H+ [cytosol]. 4 hydroxyphenylacetate transport in via proton symport periplasm, encoded by k141_46_14 or k141_84_133.
- 4 Hydroxyphenylacetic acid C8H8O3 [periplasm] + H+ [periplasm] -> 4 Hydroxyphenylacetic acid C8H8O3 [cytosol] + H+ [cytosol]. 4 hydroxyphenylacetate transport in via proton symport periplasm, encoded by k141_46_14.
- 4-Hydroxy-L-threonine [periplasm] + H+ [periplasm] -> 4-Hydroxy-L-threonine [cytosol] + H+ [cytosol]. 4-hydroxy-L-threonine transport, encoded by k141_47_145.
- 4 Oxopentanoate [periplasm] + Sodium [periplasm] -> 4 Oxopentanoate [cytosol] + Sodium [cytosol]. 4 Oxopentanoate transport via Na symport, encoded by k141_59_67.
- 5-Dehydro-D-gluconate [periplasm] + H+ [periplasm] -> 5-Dehydro-D-gluconate [cytosol] + H+ [cytosol]. 5-Dehydro-D-gluconate transport via proton symport, reversible (periplasm), encoded by k141_74_14.
- 5-Methylthio-D-ribose [periplasm] + H+ [periplasm] -> 5-Methylthio-D-ribose [cytosol] + H+ [cytosol]. 5-Methylthio-D-ribose transport via proton symport (periplasm), no gene assigned.
- Acetoacetate [periplasm] + H+ [periplasm] -> Acetoacetate [cytosol] + H+ [cytosol]. Acetoacetate transport via proton symport  (periplasm), encoded by k141_111_10.
- Acetaldehyde [periplasm] <-> Acetaldehyde [cytosol]. Acetaldehyde reversible transport (periplasm), spontaneous (no gene).
- N-Acetylneuraminate [periplasm] + H+ [periplasm] -> N-Acetylneuraminate [cytosol] + H+ [cytosol]. N-acetylneuraminate proton symport (periplasm), encoded by k141_47_53.
- Cis-Aconitate [periplasm] + Sodium [periplasm] -> Cis-Aconitate [cytosol] + Sodium [cytosol]. Citrate transport via sodium symport  periplasm, encoded by k141_19_23.
- Cis-Aconitate [periplasm] -> Cis-Aconitate [cytosol]. Cisaconitate transport periplasm, encoded by k141_19_23.
- O-Acetyl-L-serine [cytosol] -> O-Acetyl-L-serine [periplasm]. O-Acetyl-L-serine export via facilitated transport, encoded by k141_112_30 or k141_53_185.
- Acetate [periplasm] + H+ [periplasm] -> Acetate [cytosol] + H+ [cytosol]. Acetate reversible transport via proton symport (periplasm), encoded by k141_18_91 or k141_59_67.
- Acetate [periplasm] + Sodium [periplasm] -> Acetate [cytosol] + Sodium [cytosol]. Na+/Acetate symport (periplasm), encoded by k141_59_67.
- Acetate [periplasm] + 2 H+ [periplasm] -> Acetate [cytosol] + 2 H+ [cytosol]. Acetate transport in via proton symport, encoded by k141_12_12.
- Adenine [periplasm] + H+ [periplasm] -> Adenine [cytosol] + H+ [cytosol]. Adenine transport via proton symport (reversible) (periplasm), encoded by k141_79_108 or k141_79_42 or k141_79_87.
- Adenosine [periplasm] + H+ [periplasm] -> Adenosine [cytosol] + H+ [cytosol]. Adenosine transport in via proton symport (periplasm), encoded by k141_53_30 or k141_84_337.
- 2-Aminoethylphosphonate [periplasm] + ATP [cytosol] + H2O [cytosol] -> 2-Aminoethylphosphonate [cytosol] + ADP [cytosol] + H+ [cytosol] + Phosphate [cytosol]. AEP transport via ABC system periplasm, encoded by k141_53_52 or (k141_47_75 and k141_95_748) or (k141_59_22 and k141_59_23 and k141_59_24).
- Aminoimidazole-riboside [periplasm] <-> Aminoimidazole-riboside [cytosol]. Aminoimidazole riboside facilitated transport periplasm, no gene assigned.
- 2-Oxoglutarate [periplasm] + H+ [periplasm] -> 2-Oxoglutarate [cytosol] + H+ [cytosol]. 2-oxoglutarate reversible transport via symport (periplasm), encoded by k141_53_194.
- D-Alanyl-D-alanine [periplasm] + ATP [cytosol] + H2O [cytosol] -> ADP [cytosol] + D-Alanyl-D-alanine [cytosol] + H+ [cytosol] + Phosphate [cytosol]. D-alanyl-D-alanine (DalaDala) transport via ABC system (periplasm), encoded by (k141_59_53 and k141_79_216 and k141_95_246 and k141_95_90) or (k141_59_53 and k141_95_123 and k141_95_246 and k141_95_90) or (k141_59_53 and k141_79_216 and k141_95_123 and k141_95_246 and k141_95_90) or (k141_79_215 and k141_79_216 and k141_79_217 and k141_79_218 and k141_79_219).
- Allantoin [periplasm] + H+ [periplasm] -> Allantoin [cytosol] + H+ [cytosol]. Allantoin transport in via proton symport (periplasm), encoded by k141_26_9.
- D-Allose [periplasm] + ATP [cytosol] + H2O [cytosol] -> ADP [cytosol] + D-Allose [cytosol] + H+ [cytosol] + Phosphate [cytosol]. D-allose transport via ABC system (periplasm), encoded by k141_59_39 and k141_59_40 and k141_59_41.
- Ampicillin [periplasm] -> Ampicillin [cytosol]. Ampicilin transport  periplasm, no gene assigned.
- L-Asparagine [periplasm] + H+ [periplasm] -> L-Asparagine [cytosol] + H+ [cytosol]. L-asparagine reversible transport via proton symport (periplasm), encoded by k141_95_26.
- Arsenite [cytosol] + Sodium [periplasm] -> Arsenite [periplasm] + Sodium [cytosol]. Arsenite transporter via sodium antiport (periplasm), no gene assigned.
- Arsenate [periplasm] + H+ [periplasm] -> Arsenate [cytosol] + H+ [cytosol]. Arsenate reversible transport via symport (periplasm), encoded by k141_41_33 or k141_63_55.
- L-Aspartate [periplasm] + ATP [cytosol] + H2O [cytosol] -> ADP [cytosol] + L-Aspartate [cytosol] + H+ [cytosol] + Phosphate [cytosol]. L-aspartate transport via ABC system (periplasm) (EC 3.6.3.21), encoded by (k141_47_1 and k141_47_2 and k141_47_3 and k141_47_4) or (k141_47_1 and k141_95_938 and k141_95_939 and k141_95_940) or (k141_95_938 and k141_95_939 and k141_95_940 and k141_95_942).
- L-Aspartate [periplasm] <-> L-Aspartate [cytosol]. L-aspartate uptake via facillitated diffusion, encoded by k141_95_292.
- L-Aspartate [periplasm] + Succinate [cytosol] <-> L-Aspartate [cytosol] + Succinate [periplasm]. Succinate:aspartate antiporter (periplasm), encoded by k141_104_113 or k141_59_5 or k141_95_970.
- Succinate [periplasm] <-> Succinate [cytosol]. Succinate transport via diffusion in (periplasm), encoded by k141_95_292.
- Citrate [periplasm] + Succinate [cytosol] -> Citrate [cytosol] + Succinate [periplasm]. Citrate transport via succinate antiport (periplasm), encoded by k141_95_979.
- 2 H+ [periplasm] + Succinate [periplasm] -> 2 H+ [cytosol] + Succinate [cytosol]. Succinate transport via proton symport (2 H) (periplasm), encoded by k141_12_12 or k141_18_91.
- Fumarate [periplasm] + Succinate [cytosol] <-> Fumarate [cytosol] + Succinate [periplasm]. Succinate:fumarate antiporter (periplasm), encoded by k141_104_113 or k141_59_5 or k141_95_970.
- Fumarate [periplasm] <-> Fumarate [cytosol]. Fumarate transport via diffusion in (periplasm), encoded by k141_95_292.
- 3 H+ [periplasm] + Succinate [periplasm] -> 3 H+ [cytosol] + Succinate [cytosol]. Succintate transport via proton symport (3 H) (periplasm), encoded by k141_104_113 or k141_59_5.
- L-Malate [periplasm] + Succinate [cytosol] <-> L-Malate [cytosol] + Succinate [periplasm]. Succinate:malate antiporter (periplasm), encoded by k141_104_113 or k141_59_5 or k141_95_970.
- Succinate [cytosol] + D-tartrate [periplasm] <-> Succinate [periplasm] + D-tartrate [cytosol]. Succinate:D-tartrate antiporter (periplasm), encoded by k141_59_5.
- Succinate [cytosol] + L-tartrate [periplasm] <-> Succinate [periplasm] + L-tartrate [cytosol]. Tartrate/succinate antiporter (periplasm), encoded by k141_47_194.
- L-Aspartate [periplasm] + 2 H+ [periplasm] -> L-Aspartate [cytosol] + 2 H+ [cytosol]. Aspartate transport via proton symport (2 H) (periplasm), encoded by k141_12_12.
- L-Aspartate [periplasm] + 3 H+ [periplasm] -> L-Aspartate [cytosol] + 3 H+ [cytosol]. L-asparate transport via proton symport (3 H) (periplasm), encoded by k141_104_113 or k141_59_5.
- L-Aspartate [periplasm] + H+ [periplasm] -> L-Aspartate [cytosol] + H+ [cytosol]. L-aspartate transport in via proton symport (periplasm), encoded by k141_59_57.
- Beta-Alanine [periplasm] + H+ [periplasm] -> Beta-Alanine [cytosol] + H+ [cytosol]. Beta-alanine transport in via proton symport (periplasm), encoded by k141_104_39 or k141_19_71 or k141_84_31.
- ATP [cytosol] + H2O [cytosol] + Bicarbonate [periplasm] -> ADP [cytosol] + H+ [cytosol] + Bicarbonate [cytosol] + Phosphate [cytosol]. Bicarbonate transport via ABC system (periplasm), encoded by k141_48_133.
- Biotin [periplasm] + H+ [periplasm] -> Biotin [cytosol] + H+ [cytosol]. Biotin transport via proton symport (periplasm), no gene assigned.
- ATP [cytosol] + Butanesulfonate [periplasm] + H2O [cytosol] -> ADP [cytosol] + Butanesulfonate [cytosol] + H+ [cytosol] + Phosphate [cytosol]. Butanesulfonate transport via ABC system (periplasm), encoded by k141_48_133 or k141_95_608 or (k141_48_132 and k141_48_133) or (k141_95_608 and k141_95_611) or (k141_48_132 and k141_48_133 and k141_48_134) or (k141_95_608 and k141_95_610 and k141_95_611).
- Butyrate (n-C4:0) [periplasm] + H+ [periplasm] -> Butyrate (n-C4:0) [cytosol] + H+ [cytosol]. Butyrate transport via proton symport, reversible (periplasm), encoded by k141_111_10 or k141_59_67.
- Butyrate (n-C4:0) [periplasm] + Sodium [periplasm] -> Butyrate (n-C4:0) [cytosol] + Sodium [cytosol]. Butyrate transport via sodium symport (periplasm), encoded by k141_59_67.
- Benzyl alcohol [periplasm] + H+ [periplasm] -> Benzyl alcohol [cytosol] + H+ [cytosol]. Benzyl alcohol transport in via proton symport (periplasm), no gene assigned.
- Benzoate [periplasm] + H+ [periplasm] -> Benzoate [cytosol] + H+ [cytosol]. Benzoate transport in via proton symport (periplasm), encoded by k141_48_139.
- Benzoate [periplasm] + 2 H+ [periplasm] -> Benzoate [cytosol] + 2 H+ [cytosol]. Benzoate transport in via proton symport  2H, encoded by k141_12_12.
- ATP [cytosol] + Calcium [periplasm] + H2O [cytosol] -> ADP [cytosol] + Calcium [cytosol] + H+ [cytosol] + Phosphate [cytosol]. Calcium transport via ABC system (periplasm) (EC 3.6.3.8), encoded by k141_104_10.
- Catechol [periplasm] <-> Catechol [cytosol]. Catechol transport via diffusion   periplasm, no gene assigned.
- ATP [cytosol] + Cys Gly [periplasm] + H2O [cytosol] -> ADP [cytosol] + Cys Gly [cytosol] + H+ [cytosol] + Phosphate [cytosol]. L-Cysteinylglycine (Cys-Gly) transport via ABC system (periplasm), encoded by k141_79_215 and k141_79_216 and k141_79_217 and k141_79_218 and k141_79_219.
- Citrate [periplasm] + Sodium [periplasm] -> Citrate [cytosol] + Sodium [cytosol]. Citrate transport via sodium symport  periplasm, encoded by k141_19_23.
- Citrate [periplasm] + H+ [periplasm] -> Citrate [cytosol] + H+ [cytosol]. Citrate proton symport periplasm, encoded by k141_45_6 or k141_53_194.
- Citrate [periplasm] -> Citrate [cytosol]. Citrate transport periplasm, encoded by k141_19_23.
- Chloramphenicol [periplasm] -> Chloramphenicol [cytosol]. Chloramphenicol transport via diffusion  periplasm to cytosol, no gene assigned.
- CO2 [periplasm] <-> CO2 [cytosol]. CO2 transporter via diffusion (periplasm), spontaneous (no gene).
- ATP [cytosol] + Coprogen [periplasm] + H2O [cytosol] -> ADP [cytosol] + Coprogen [cytosol] + H+ [cytosol] + Phosphate [cytosol]. Coprogen transport via ABC system (periplasm), encoded by k141_18_242 and k141_18_243 and k141_18_244.
- Creatine cytosol [periplasm] + H+ [periplasm] -> Creatine cytosol [cytosol] + H+ [cytosol]. Creatine transport via proton symport  reversible  periplasm, encoded by k141_59_17.
- ATP [cytosol] + L-Carnitine [periplasm] + H2O [cytosol] -> ADP [cytosol] + L-Carnitine [cytosol] + H+ [cytosol] + Phosphate [cytosol]. L-carnitine transport via ABC system (periplasm), encoded by (k141_111_103 and k141_111_104) or (k141_84_45 and k141_84_46) or (k141_84_45 and k141_84_46 and k141_84_47).
- L-Carnitine [periplasm] + H+ [periplasm] -> L-Carnitine [cytosol] + H+ [cytosol]. L-carnitine outward transport (H+ antiport), encoded by k141_59_17.
- L-Carnitine [periplasm] + Gamma-butyrobetaine [cytosol] -> L-Carnitine [cytosol] + Gamma-butyrobetaine [periplasm]. Carnitine/butyrobetaine antiporter (periplasm), encoded by k141_18_121.
- Cytosine [periplasm] + H+ [periplasm] -> Cytosine [cytosol] + H+ [cytosol]. Cytosine transport in via proton symport (periplasm), encoded by k141_48_152.
- ATP [cytosol] + Crotonobetaine [periplasm] + H2O [cytosol] -> ADP [cytosol] + Crotonobetaine [cytosol] + H+ [cytosol] + Phosphate [cytosol]. Crotonobetaine transport via ABC system (periplasm), encoded by k141_84_45 and k141_84_46 and k141_84_47.
- Crotonobetaine [periplasm] + H+ [periplasm] <-> Crotonobetaine [cytosol] + H+ [cytosol]. Cronobetaine outward transport (H+ antiport), encoded by k141_59_17.
- ATP [cytosol] + Copper [periplasm] + H2O [cytosol] -> ADP [cytosol] + Copper [cytosol] + H+ [cytosol] + Phosphate [cytosol]. Copper transport via ABC system (periplasm) (EC 3.6.3.4), encoded by k141_48_17 or (k141_112_355 and k141_95_375).
- Hydrogen cyanide [periplasm] + H+ [periplasm] -> Hydrogen cyanide [cytosol] + H+ [cytosol]. Cyanate transport via proton symport  periplasm, encoded by k141_112_292.
- Cyanate [periplasm] + H+ [periplasm] -> Cyanate [cytosol] + H+ [cytosol]. Cyanate transport via proton symport (periplasm), no gene assigned.
- ATP [cytosol] + D-Cysteine [periplasm] + H2O [cytosol] -> ADP [cytosol] + D-Cysteine [cytosol] + H+ [cytosol] + Phosphate [cytosol]. D-cysteine uptake via ABC system (periplasm), no gene assigned.
- Cytidine [periplasm] + H+ [periplasm] -> Cytidine [cytosol] + H+ [cytosol]. Cytidine transport in via proton symport (periplasm), encoded by k141_53_30 or k141_84_337.
- Deoxyadenosine [periplasm] + H+ [periplasm] -> Deoxyadenosine [cytosol] + H+ [cytosol]. Deoxyadenosine transport in via proton symport (periplasm), encoded by k141_53_30 or k141_84_337.
- D-Alanine [periplasm] + ATP [cytosol] + H2O [cytosol] -> ADP [cytosol] + D-Alanine [cytosol] + H+ [cytosol] + Phosphate [cytosol]. D-alanine transport via ABC peptide transporter, encoded by k141_41_68 and k141_41_73 and k141_41_74 and k141_41_75 and k141_41_76.
- D-Alanine [periplasm] + H+ [periplasm] -> D-Alanine [cytosol] + H+ [cytosol]. D-alanine transport in via proton symport (periplasm), encoded by k141_104_39 or k141_19_71.
- Meso-2,6-Diaminoheptanedioate [periplasm] + ATP [cytosol] + H2O [cytosol] -> Meso-2,6-Diaminoheptanedioate [cytosol] + ADP [cytosol] + H+ [cytosol] + Phosphate [cytosol]. M-diaminopimelic acid ABC transport (periplasm), encoded by k141_49_112.
- Deoxycytidine [periplasm] + H+ [periplasm] -> Deoxycytidine [cytosol] + H+ [cytosol]. Deoxycytidine transport in via proton symport (periplasm), encoded by k141_53_30 or k141_84_337.
- 2-Dehydro-3-deoxy-D-gluconate [periplasm] + H+ [periplasm] -> 2-Dehydro-3-deoxy-D-gluconate [cytosol] + H+ [cytosol]. 2-dehydro-3-deoxy-D-gluconate transport via proton symport, reversible (periplasm), encoded by k141_45_61.
- Deoxyguanosine [periplasm] + H+ [periplasm] -> Deoxyguanosine [cytosol] + H+ [cytosol]. Deoxyguanosine transport in via proton symport (periplasm), encoded by k141_84_337.
- Deoxyinosine [periplasm] + H+ [periplasm] -> Deoxyinosine [cytosol] + H+ [cytosol]. Deoxyinosine transport in via proton symport (periplasm), encoded by k141_84_337.
- Deoxyribose [periplasm] + H+ [periplasm] -> Deoxyribose [cytosol] + H+ [cytosol]. Deoxy D ribose transport via proton symport periplasm, encoded by k141_71_9.
- H+ [periplasm] + D-Serine [periplasm] -> H+ [cytosol] + D-Serine [cytosol]. D-serine transport in via proton symport (periplasm), encoded by k141_104_39 or k141_19_71.
- Deoxyuridine [periplasm] + H+ [periplasm] -> Deoxyuridine [cytosol] + H+ [cytosol]. Deoxyuridine transport in via proton symport (periplasm), encoded by k141_53_30 or k141_84_337.
- 1-deoxy-D-xylulose [periplasm] + H+ [periplasm] -> 1-deoxy-D-xylulose [cytosol] + H+ [cytosol]. 1-deoxy-d-xyluose transport, no gene assigned.
- H+ [periplasm] + D-Lactate [periplasm] -> H+ [cytosol] + D-Lactate [cytosol]. D-lactate transport via proton symport (periplasm), encoded by k141_63_35 or k141_79_157.
- Ethanolamine [periplasm] + H+ [periplasm] -> Ethanolamine [cytosol] + H+ [cytosol]. Ethanolamine transport in via proton symport, encoded by k141_53_71.
- ATP [cytosol] + Ethanesulfonate [periplasm] + H2O [cytosol] -> ADP [cytosol] + Ethanesulfonate [cytosol] + H+ [cytosol] + Phosphate [cytosol]. Ethanesulfonate transport via ABC system (periplasm), encoded by k141_48_133 or k141_95_608 or (k141_48_132 and k141_48_133) or (k141_95_608 and k141_95_611) or (k141_48_132 and k141_48_133 and k141_48_134) or (k141_95_608 and k141_95_610 and k141_95_611).
- Ethanol [periplasm] <-> Ethanol [cytosol]. Ethanol reversible transport via diffusion (periplasm), spontaneous (no gene).
- D-Fructose 6-phosphate [periplasm] + 2 Phosphate [cytosol] -> D-Fructose 6-phosphate [cytosol] + 2 Phosphate [periplasm]. Fructose-6-phosphate transport via phosphate antiport (periplasm), encoded by k141_79_85.
- ATP [cytosol] + Butyrate (n-C4:0) [periplasm] + Coenzyme A [cytosol] + H+ [periplasm] -> AMP [cytosol] + Butanoyl-CoA [cytosol] + H+ [cytosol] + Diphosphate [cytosol]. Fatty-acid--CoA ligase (butanoate transport via vectoral Co-A coupling), encoded by k141_18_118.
- 3-Methylbutanoic acid [periplasm] + ATP [cytosol] + Coenzyme A [cytosol] + H+ [periplasm] -> AMP [cytosol] + H+ [cytosol] + Isovaleryl-CoA [cytosol] + Diphosphate [cytosol]. Fatty-acid--CoA ligase (isovalerate transport via vectoral Co-A coupling), encoded by k141_18_118.
- ATP [cytosol] + Coenzyme A [cytosol] + H+ [periplasm] + Pentanoate [periplasm] -> AMP [cytosol] + H+ [cytosol] + Diphosphate [cytosol] + Pentanoyl-CoA [cytosol]. Fatty-acid--CoA ligase (pentanoate / valerate transport via vectoral Co-A coupling), encoded by k141_112_161 or k141_112_301 or k141_18_118.
- Flavin adenine dinucleotide oxidized [cytosol] -> Flavin adenine dinucleotide oxidized [periplasm]. FAD transporter, periplasm, encoded by k141_105_23.
- Formaldehyde [periplasm] <-> Formaldehyde [cytosol]. Formaldehyde transport via diffusion (periplasm), spontaneous (no gene).
- Iron (Fe3+) [periplasm] + GTP [cytosol] + H2O [cytosol] -> Iron (Fe3+) [cytosol] + GDP [cytosol] + H+ [cytosol] + Phosphate [cytosol]. Iron (III) transport via ABC system (GTP) (periplasm), encoded by k141_41_117.
- ATP [cytosol] + Enterochelin [cytosol] + H2O [cytosol] -> ADP [cytosol] + Enterochelin [periplasm] + H+ [cytosol] + Phosphate [cytosol]. Enterochelin transport2 via ABC system periplasm, encoded by k141_48_55 or k141_95_687.
- Enterochelin [cytosol] + H+ [periplasm] -> Enterochelin [periplasm] + H+ [cytosol]. Enterochelin transport (secretion), encoded by k141_95_999.
- FMN C17H19N4O9P [cytosol] -> FMN C17H19N4O9P [periplasm]. FMN transporter, periplasm, encoded by k141_105_23.
- Fructoselysine [periplasm] + H+ [periplasm] -> Fructoselysine [cytosol] + H+ [cytosol]. Fructoselysine transport via proton symport (periplasm), no gene assigned.
- D-Fructuronate [periplasm] + H+ [periplasm] -> D-Fructuronate [cytosol] + H+ [cytosol]. D-fructuronate transport via proton symport, reversible (periplasm), encoded by k141_18_2.
- L-Fucose [periplasm] + H+ [periplasm] -> L-Fucose [cytosol] + H+ [cytosol]. L-fucose transport via proton symport (periplasm), encoded by k141_84_167.
- Fumarate [periplasm] + 2 H+ [periplasm] -> Fumarate [cytosol] + 2 H+ [cytosol]. Fumarate transport via proton symport (2 H) (periplasm), encoded by k141_12_12.
- Fumarate [periplasm] + 3 H+ [periplasm] -> Fumarate [cytosol] + 3 H+ [cytosol]. Fumarate transport via proton symport (3 H) (periplasm), encoded by k141_104_113 or k141_59_5 or k141_95_970.
- ATP [cytosol] + Sn-Glycero-3-phosphocholine [periplasm] + H2O [cytosol] -> ADP [cytosol] + Sn-Glycero-3-phosphocholine [cytosol] + H+ [cytosol] + Phosphate [cytosol]. Sn-glycerol-3-phosphocholine transport via ABC system (periplasm), encoded by k141_41_77 and k141_41_78 and k141_41_79 and k141_41_80.
- ATP [cytosol] + Sn-Glycero-3-phosphoethanolamine [periplasm] + H2O [cytosol] -> ADP [cytosol] + Sn-Glycero-3-phosphoethanolamine [cytosol] + H+ [cytosol] + Phosphate [cytosol]. Sn-glycerol-3-phosphoethanolamine transport via ABC system (periplasm), encoded by k141_41_77 and k141_41_78 and k141_41_79 and k141_41_80.
- ATP [cytosol] + Glycerophosphoglycerol [periplasm] + H2O [cytosol] -> ADP [cytosol] + Glycerophosphoglycerol [cytosol] + H+ [cytosol] + Phosphate [cytosol]. Sn-glycerol-3-phosphoglycerol transport via ABC system (periplasm), encoded by k141_41_77 and k141_41_78 and k141_41_79 and k141_41_80.
- ATP [cytosol] + Sn-Glycero-3-phospho-1-inositol [periplasm] + H2O [cytosol] -> ADP [cytosol] + Sn-Glycero-3-phospho-1-inositol [cytosol] + H+ [cytosol] + Phosphate [cytosol]. Sn-glycerol-3-phosphoethanolamine transport via ABC system (periplasm), encoded by k141_41_77 and k141_41_78 and k141_41_79 and k141_41_80.
- ATP [cytosol] + Glycerophosphoserine [periplasm] + H2O [cytosol] -> ADP [cytosol] + Glycerophosphoserine [cytosol] + H+ [cytosol] + Phosphate [cytosol]. Sn-glycerol-3-phosphoserine transport via ABC system (periplasm), encoded by k141_41_77 and k141_41_78 and k141_41_79 and k141_41_80.
- D-Glucose 6-phosphate [periplasm] + 2 Phosphate [cytosol] -> D-Glucose 6-phosphate [cytosol] + 2 Phosphate [periplasm]. Glucose-6-phosphate transport via phosphate antiport (periplasm), encoded by k141_79_85.
- L-Galactonate [periplasm] + H+ [periplasm] -> L-Galactonate [cytosol] + H+ [cytosol]. L-galactonate transport via proton symport (periplasm), no gene assigned.
- D-Galactonate [periplasm] + H+ [periplasm] -> D-Galactonate [cytosol] + H+ [cytosol]. D-galactonate transport via proton symport (periplasm), encoded by k141_79_64.
- D-Galactarate [periplasm] + H+ [periplasm] -> D-Galactarate [cytosol] + H+ [cytosol]. D-galactarte transport via proton symport, reversible (periplasm), encoded by k141_46_14 or k141_47_139 or k141_79_64 or k141_84_155.
- D-Galacturonate [periplasm] + H+ [periplasm] -> D-Galacturonate [cytosol] + H+ [cytosol]. D-galacturonate transport via proton symport, reversible (periplasm), encoded by k141_47_165 or (k141_104_49 and k141_104_50).
- ATP [cytosol] + D-Galactose [periplasm] + H2O [cytosol] -> ADP [cytosol] + D-Galactose [cytosol] + H+ [cytosol] + Phosphate [cytosol]. D-galactose transport via ABC system (periplasm) (EC 3.6.3.17), encoded by (k141_104_21 and k141_104_22 and k141_104_24) or (k141_111_83 and k141_111_84 and k141_111_85) or (k141_104_21 and k141_104_22 and k141_104_23 and k141_104_24).
- D-Galactose [periplasm] + H+ [periplasm] -> D-Galactose [cytosol] + H+ [cytosol]. D-galactose transport in via proton symport (periplasm), encoded by k141_84_316.
- D-Glucosamine 6-phosphate [periplasm] + 2 Phosphate [cytosol] -> D-Glucosamine 6-phosphate [cytosol] + 2 Phosphate [periplasm]. D-Glucosamine 6-phosphate transport via phosphate antiport (periplasm), encoded by k141_79_85.
- D-Gluconate [periplasm] + H+ [periplasm] -> D-Gluconate [cytosol] + H+ [cytosol]. D-gluconate transport via proton symport, reversible (periplasm), encoded by k141_18_2 or k141_41_111 or k141_41_89 or k141_74_14.